bin7.fa_assembly.RAST.mdl (vicru93/Community-scale-metabolic-modelling-in-AD): Fatty acid biosynthesis
Organism: an organism or community that the file does not name
27 reactions and 14 genes.
The model file names no subsystems; reactions are grouped by the subsystem or pathway that their identifiers have in BiGG, VMH, KEGG or MetaCyc, so a group may be only a fragment of its pathway.

1. biotin-carboxyl-carrier-protein:carbon-dioxide ligase (ADP-forming) (rxn06672_c0), EC 6.3.4.14
   ATP + H2CO3 + Holo-[carboxylase] => ADP + Phosphate + H+ + Carboxybiotin-carboxyl-carrier protein  (cytosol)
   Genes: bin7.fa_assembly.RAST.CDS.1382 and bin7.fa_assembly.RAST.CDS.1382_mRNA
   Rhea 13504; KEGG R04385; MetaNetX MNXR96330

2. Dodecanoyl-[acyl-carrier protein]:malonyl-CoA C-acyltransferase(decarboxylating, oxoacyl- and enoyl-reducing) (rxn05324_c0), EC 1.3.1.9, 2.3.1.86
   NADH + 2 H+ + (2E)-Dodecenoyl-[acp] => NAD + Dodecanoyl-ACP  (cytosol)
   Genes: bin7.fa_assembly.RAST.CDS.288
   KEGG R04724; MetaNetX MNXR109080

3. dodecanoyl-[acyl-carrier-protein]:malonyl-[acyl-carrier-protein] C-acyltransferase (decarboxylating) (rxn05345_c0), EC 2.3.1.41, 2.3.1.180, 2.3.1.85, 2.3.1.179, 2.3.1.86
   Dodecanoyl-ACP + Malonyl-acyl-carrierprotein- => CO2 + 3-oxotetradecanoyl-acp + ACP  (cytosol)
   Genes: (bin7.fa_assembly.RAST.CDS.1645 and bin7.fa_assembly.RAST.CDS.1645_mRNA) or (bin7.fa_assembly.RAST.CDS.835 and bin7.fa_assembly.RAST.CDS.835_mRNA)
   KEGG R04726; MetaNetX MNXR109082

4. (3R)-3-Hydroxytetradecanoyl-[acyl-carrier-protein]:NADP+ oxidoreductase (rxn05342_c0), EC 1.1.1.100, 2.3.1.85, 2.3.1.86
   NADP + HMA <=> NADPH + 3-oxotetradecanoyl-acp  (cytosol)
   Genes: (bin7.fa_assembly.RAST.CDS.73_mRNA and bin7.fa_assembly.RAST.CDS.73) or bin7.fa_assembly.RAST.CDS.1868
   KEGG R04566; MetaNetX MNXR94944

5. Malonyl-CoA:[acyl-carrier-protein] S-malonyltransferase (rxn05465_c0), EC 2.3.1.39, 2.3.1.85, 2.3.1.86
   H+ + Malonyl-CoA + ACP => CoA + Malonyl-acyl-carrierprotein-  (cytosol)
   Rhea 41795; KEGG R01626; MetaNetX MNXR101421

6. butyryl-[acyl-carrier protein]:malonyl-[acyl-carrier-protein] C-acyltransferase (decarboxylating) (rxn05346_c0), EC 2.3.1.41, 2.3.1.180, 2.3.1.85, 2.3.1.179, 2.3.1.86
   Butyryl-ACP + Malonyl-acyl-carrierprotein- => CO2 + 3-Oxohexanoyl-[acp] + ACP  (cytosol)
   Genes: (bin7.fa_assembly.RAST.CDS.1645 and bin7.fa_assembly.RAST.CDS.1645_mRNA) or (bin7.fa_assembly.RAST.CDS.835 and bin7.fa_assembly.RAST.CDS.835_mRNA)
   Rhea 42251; KEGG R04952; MetaNetX MNXR109245

7. (3R)-3-Hydroxyhexanoyl-[acyl-carrier-protein]:NADP+ oxidoreductase (rxn05337_c0), EC 1.1.1.100, 2.3.1.85, 2.3.1.86
   NADP + D-3-Hydroxyhexanoyl-[acp] <=> NADPH + 3-Oxohexanoyl-[acp]  (cytosol)
   Genes: (bin7.fa_assembly.RAST.CDS.73_mRNA and bin7.fa_assembly.RAST.CDS.73) or bin7.fa_assembly.RAST.CDS.1868
   KEGG R04953; MetaNetX MNXR94952, MNXR122847

8. hexanoyl-[acyl-carrier protein]:malonyl-[acyl-carrier-protein] C-acyltransferase (decarboxylating) (rxn05350_c0), EC 2.3.1.41, 2.3.1.180, 2.3.1.85, 2.3.1.179, 2.3.1.86
   H+ + Hexanoyl-ACP + Malonyl-acyl-carrierprotein- => CO2 + 3-oxooctanoyl-acp + ACP  (cytosol)
   Genes: (bin7.fa_assembly.RAST.CDS.1645 and bin7.fa_assembly.RAST.CDS.1645_mRNA) or (bin7.fa_assembly.RAST.CDS.835 and bin7.fa_assembly.RAST.CDS.835_mRNA)
   KEGG R04957; MetaNetX MNXR109248

9. (3R)-3-Hydroxyoctanoyl-[acyl-carrier-protein]:NADP+ oxidoreductase (rxn05341_c0), EC 1.1.1.100, 2.3.1.85, 2.3.1.86
   NADP + (R)-3-Hydroxyoctanoyl-[acyl-carrier protein] <=> NADPH + H+ + 3-oxooctanoyl-acp  (cytosol)
   Genes: (bin7.fa_assembly.RAST.CDS.73_mRNA and bin7.fa_assembly.RAST.CDS.73) or bin7.fa_assembly.RAST.CDS.1868
   KEGG R04536; MetaNetX MNXR94953

10. FabH (rxn08766_c0), EC 2.3.1.180
   Acetyl-CoA + Malonyl-acyl-carrierprotein- => CoA + CO2 + Acetoacetyl-ACP  (cytosol)
   Genes: bin7.fa_assembly.RAST.CDS.1645
   Rhea 12083, 12081; KEGG R10707; MetaNetX MNXR100913

11. (3R)-3-Hydroxybutanoyl-[acyl-carrier protein]:NADP+ oxidoreductase (rxn05339_c0), EC 1.1.1.100, 2.3.1.85, 2.3.1.86
   NADP + (R)-3-Hydroxybutanoyl-[acyl-carrier protein] <=> NADPH + Acetoacetyl-ACP  (cytosol)
   Genes: (bin7.fa_assembly.RAST.CDS.73_mRNA and bin7.fa_assembly.RAST.CDS.73) or bin7.fa_assembly.RAST.CDS.1868
   KEGG R04533; MetaNetX MNXR94951

12. Decanoyl-[acyl-carrier protein]:malonyl-[acyl-carrier-protein] C-acyltransferase (decarboxylating) (rxn05348_c0), EC 2.3.1.41, 2.3.1.180, 2.3.1.85, 2.3.1.179, 2.3.1.86
   Decanoyl-ACP + Malonyl-acyl-carrierprotein- => CO2 + 3-oxododecanoyl-acp + ACP  (cytosol)
   Genes: (bin7.fa_assembly.RAST.CDS.1645 and bin7.fa_assembly.RAST.CDS.1645_mRNA) or (bin7.fa_assembly.RAST.CDS.835 and bin7.fa_assembly.RAST.CDS.835_mRNA)
   KEGG R04963; MetaNetX MNXR109254

13. (3R)-3-Hydroxydodecanoyl-[acyl-carrier-protein]:NADP+ oxidoreductase (rxn05340_c0), EC 1.1.1.100, 2.3.1.85, 2.3.1.86
   NADP + D-3-Hydroxydodecanoyl-[acp] <=> NADPH + 3-oxododecanoyl-acp  (cytosol)
   Genes: (bin7.fa_assembly.RAST.CDS.73_mRNA and bin7.fa_assembly.RAST.CDS.73) or bin7.fa_assembly.RAST.CDS.1868
   KEGG R04964; MetaNetX MNXR94942, MNXR122850

14. Acyl-[acyl-carrier-protein]:malonyl-[acyl-carrier-protein] C-acyltransferase (decarboxylating) (rxn05347_c0), EC 2.3.1.41, 2.3.1.180, 2.3.1.85, 2.3.1.179, 2.3.1.86
   Malonyl-acyl-carrierprotein- + Acetyl-ACP => CO2 + Acetoacetyl-ACP + ACP  (cytosol)
   Genes: (bin7.fa_assembly.RAST.CDS.1645 and bin7.fa_assembly.RAST.CDS.1645_mRNA) or (bin7.fa_assembly.RAST.CDS.835 and bin7.fa_assembly.RAST.CDS.835_mRNA)
   KEGG R04355; MetaNetX MNXR100912

15. Tetradecanoyl-[acyl-carrier protein]:malonyl-[acyl-carrier-protein] C-acyltransferase (decarboxylating) (rxn05344_c0), EC 2.3.1.41, 2.3.1.180, 2.3.1.85, 2.3.1.179, 2.3.1.86
   Myristoyl-ACP + Malonyl-acyl-carrierprotein- => CO2 + 3-oxohexadecanoyl-acp + ACP  (cytosol)
   Genes: (bin7.fa_assembly.RAST.CDS.1645 and bin7.fa_assembly.RAST.CDS.1645_mRNA) or (bin7.fa_assembly.RAST.CDS.835 and bin7.fa_assembly.RAST.CDS.835_mRNA)
   KEGG R04968; MetaNetX MNXR109257

16. (3R)-3-Hydroxypalmitoyl-[acyl-carrier-protein]:NADP+ oxidoreductase (rxn05336_c0), EC 1.1.1.100, 2.3.1.85, 2.3.1.86
   NADP + R-3-hydroxypalmitoyl-acyl-carrierprotein- <=> NADPH + 3-oxohexadecanoyl-acp  (cytosol)
   Genes: (bin7.fa_assembly.RAST.CDS.73_mRNA and bin7.fa_assembly.RAST.CDS.73) or bin7.fa_assembly.RAST.CDS.1868
   KEGG R04543; MetaNetX MNXR94946

17. Octanoyl-[acyl-carrier protein]:malonyl-[acyl-carrier-protein] C-acyltransferase (decarboxylating) (rxn05343_c0), EC 2.3.1.41, 2.3.1.180, 2.3.1.85, 2.3.1.179, 2.3.1.86
   Octanoyl-ACP + Malonyl-acyl-carrierprotein- => CO2 + 3-oxodecanoyl-acp + ACP  (cytosol)
   Genes: (bin7.fa_assembly.RAST.CDS.1645 and bin7.fa_assembly.RAST.CDS.1645_mRNA) or (bin7.fa_assembly.RAST.CDS.835 and bin7.fa_assembly.RAST.CDS.835_mRNA)
   KEGG R04960; MetaNetX MNXR109251

18. (3R)-3-Hydroxydecanoyl-[acyl-carrier-protein]:NADP+ oxidoreductase (rxn05338_c0), EC 1.1.1.100, 2.3.1.85, 2.3.1.86
   NADP + (R)-3-Hydroxydecanoyl-[acyl-carrier protein] <=> NADPH + H+ + 3-oxodecanoyl-acp  (cytosol)
   Genes: (bin7.fa_assembly.RAST.CDS.73_mRNA and bin7.fa_assembly.RAST.CDS.73) or bin7.fa_assembly.RAST.CDS.1868
   KEGG R04534; MetaNetX MNXR94941

19. Decanoyl-[acyl-carrier protein]:malonyl-CoA C-acyltransferase(decarboxylating, oxoacyl- and enoyl-reducing) (rxn05327_c0), EC 1.3.1.9, 2.3.1.86
   NADH + 2 H+ + (2E)-Decenoyl-[acp] => NAD + Decanoyl-ACP  (cytosol)
   Genes: bin7.fa_assembly.RAST.CDS.288
   KEGG R04961; MetaNetX MNXR109252

20. Butyryl-[acyl-carrier protein]:malonyl-CoA C-acyltransferase(decarboxylating, oxoacyl- and enoyl-reducing) (rxn05322_c0), EC 1.3.1.9, 2.3.1.86
   NADH + 2 H+ + But-2-enoyl-[acyl-carrier protein] => NAD + Butyryl-ACP  (cytosol)
   Genes: bin7.fa_assembly.RAST.CDS.288
   KEGG R04429; MetaNetX MNXR108883

21. fatty-acid--CoA ligase (hexadecenoate), peroxisomal (rxn09450_c0)
   ATP + CoA + hexadecenoate => PPi + AMP + Hexadecenoyl-CoA  (cytosol)
   Genes: bin7.fa_assembly.RAST.CDS.1302 and bin7.fa_assembly.RAST.CDS.1302_mRNA
   MetaNetX MNXR136034

22. Octanoyl-[acyl-carrier protein]:malonyl-CoA C-acyltransferase(decarboxylating, oxoacyl- and enoyl-reducing) (rxn05325_c0), EC 1.3.1.9, 2.3.1.86
   NADH + H+ + (2E)-Octenoyl-[acp] => NAD + Octanoyl-ACP  (cytosol)
   Genes: bin7.fa_assembly.RAST.CDS.288
   KEGG R04958; MetaNetX MNXR109249

23. Palmitate:CoA ligase (AMP-forming) (rxn00947_c0), EC 6.2.1.3
   ATP + CoA + Palmitate => PPi + AMP + H+ + Palmitoyl-CoA  (cytosol)
   Genes: bin7.fa_assembly.RAST.CDS.1302 and bin7.fa_assembly.RAST.CDS.1302_mRNA
   Rhea 30754; KEGG R01280; MetaNetX MNXR99153

24. Acetyl-CoA:carbon-dioxide ligase (ADP-forming) (rxn00533_c0), EC 6.4.1.2
   ATP + Acetyl-CoA + H2CO3 => ADP + Phosphate + H+ + Malonyl-CoA  (cytosol)
   Genes: bin7.fa_assembly.RAST.CDS.2865_mRNA and bin7.fa_assembly.RAST.CDS.2865
   Rhea 11311, 11309; KEGG R00742; MetaNetX MNXR95219

25. Hexadecanoyl-[acyl-carrier protein]:malonyl-CoA C-acyltransferase(decarboxylating, oxoacyl- and enoyl-reducing) (rxn05328_c0), EC 1.3.1.9, 2.3.1.86
   NADH + H+ + (2E)-Hexadecenoyl-[acp] => NAD + hexadecanoyl-acp  (cytosol)
   Genes: bin7.fa_assembly.RAST.CDS.288
   KEGG R04969; MetaNetX MNXR109258

26. Tetradecanoyl-[acyl-carrier protein]:malonyl-CoA C-acyltransferase(decarboxylating, oxoacyl- and enoyl-reducing) (rxn05323_c0), EC 1.3.1.9, 2.3.1.86
   NADH + 2 H+ + (2E)-Tetradecenoyl-[acp] => NAD + Myristoyl-ACP  (cytosol)
   Genes: bin7.fa_assembly.RAST.CDS.288
   KEGG R04966; MetaNetX MNXR109255

27. Hexanoyl-[acyl-carrier protein]:malonyl-CoA C-acyltransferase(decarboxylating, oxoacyl- and enoyl-reducing) (rxn05326_c0), EC 1.3.1.9, 2.3.1.86
   NADH + H+ + (2E)-Hexenoyl-[acp] => NAD + Hexanoyl-ACP  (cytosol)
   Genes: bin7.fa_assembly.RAST.CDS.288
   KEGG R04955; MetaNetX MNXR109246

Genes: bin7.fa_assembly.RAST.CDS.1645, bin7.fa_assembly.RAST.CDS.1645_mRNA, bin7.fa_assembly.RAST.CDS.835, bin7.fa_assembly.RAST.CDS.835_mRNA, bin7.fa_assembly.RAST.CDS.1382, bin7.fa_assembly.RAST.CDS.1382_mRNA, bin7.fa_assembly.RAST.CDS.288, bin7.fa_assembly.RAST.CDS.73_mRNA, bin7.fa_assembly.RAST.CDS.73, bin7.fa_assembly.RAST.CDS.1868, bin7.fa_assembly.RAST.CDS.1302, bin7.fa_assembly.RAST.CDS.1302_mRNA, bin7.fa_assembly.RAST.CDS.2865_mRNA, bin7.fa_assembly.RAST.CDS.2865